Energy Metabolism in an organism or community that the file does not name
Subsystem of NT5004 (franciscozorrilla/melanie_screen_GEMs), a genome-scale metabolic model of an organism or community that the file does not name. It holds 13 reactions and 11 genes.
The model file names no subsystems; reactions are grouped by the subsystem or pathway that their identifiers have in BiGG, VMH, KEGG or MetaCyc, so a group may be only a fragment of its pathway.

1. Quinon:iron(III) oxidoreductase
   2 Fe3+ [extracellular space] + Ubiquinol [cytosol] → 2 Fe2+ [extracellular space] + 2 H+ [extracellular space] + Ubiquinone [cytosol]

2. NADH dehydrogenase
   3 H+ [cytosol] + Nicotinamide adenine dinucleotide - reduced [cytosol] + Ubiquinone [cytosol] → Nicotinamide adenine dinucleotide [cytosol] + 2 H+ [extracellular space] + Ubiquinol [cytosol]
   Genes: NZ_CP040530_1_2835

3. Succinate dehydrogenase cytochrome b
   Flavin adenine dinucleotide reduced + Ubiquinone → Flavin adenine dinucleotide oxidized + Ubiquinol  (cytosol)
   Genes: NZ_CP040530_1_4812

4. Cytochrome-c oxidase (2 protons translocated) periplasm, EC 1.9.3.1
   4 H+ [cytosol] + 0.5 O2 [cytosol] + 2 Ferrocytochrome C [cytosol] → H2O [cytosol] + 2 H+ [periplasm] + 2 Ferricytochrome c [cytosol]

5. Cytochrome b Cytochrome c electron transfer
   Ferrocytochrome c C42H53FeN8O6S2 + Ferricytochrome c ⇌ Ferricytochrome b + Ferrocytochrome C  (cytosol)
   Genes: NZ_CP040530_1_4343

6. Cytochrome b Menaquinone oxidoreductase
   Menaquinol 8 [cytosol] + 2 Ferricytochrome b [cytosol] → Menaquinone 8 [cytosol] + 2 H+ [periplasm] + 2 Ferrocytochrome c C42H53FeN8O6S2 [cytosol]

7. Menaquinone:FAD oxidoreductase
   Flavin adenine dinucleotide reduced + Menaquinone 8 → Flavin adenine dinucleotide oxidized + Menaquinol 8  (cytosol)
   Genes: NZ_CP040530_1_4548

8. Periplasmic Cytochromes Intracellular cytochrome electron transfer (proton coupled, 1 H+ in)
   H+ [cytosol] + Ferricytochrome c [cytosol] + Periplasmic cytochromes c type - reduced [periplasm] → H+ [periplasm] + Ferrocytochrome C [cytosol] + Periplasmic cytochromes c type oxidized [periplasm]
   Genes: NZ_CP040530_1_4343

9. Ferredoxin NADH linked hydrogenase
   3 H+ + Nicotinamide adenine dinucleotide - reduced + Ferredoxin (reduced form 4:2) → 2 H2 + Nicotinamide adenine dinucleotide + Ferredoxin (oxidized form 4:2)  (cytosol)
   Genes: NZ_CP040530_1_4332 or (NZ_CP040530_1_2833 and NZ_CP040530_1_2834 and NZ_CP040530_1_2835)

10. Ferredoxin NADPH linked hydrogenase
   2 H2 + Nicotinamide adenine dinucleotide phosphate + Ferredoxin (oxidized form 4:2) ⇌ 3 H+ + Nicotinamide adenine dinucleotide phosphate - reduced + Ferredoxin (reduced form 4:2)  (cytosol)
   Genes: NZ_CP040530_1_4332 or (NZ_CP040530_1_2833 and NZ_CP040530_1_2834 and NZ_CP040530_1_2835)

11. NAD:FAD oxidoreductase
   Flavin adenine dinucleotide reduced + 2 Nicotinamide adenine dinucleotide + Ferredoxin (reduced form 4:2) ⇌ Flavin adenine dinucleotide oxidized + 2 Nicotinamide adenine dinucleotide - reduced + Ferredoxin (oxidized form 4:2)  (cytosol)
   Genes: NZ_CP040530_1_4548

12. Rubredoxin oxidoreductase
   Nicotinamide adenine dinucleotide - reduced + 2 Rubredoxin oxidized → H+ + Nicotinamide adenine dinucleotide + 2 Rubredoxin reduced  (cytosol)
   Genes: (NZ_CP040530_1_2927 and NZ_CP040530_1_294) or (NZ_CP040530_1_294 and NZ_CP040530_1_395)

13. Rubredoxin oxygen reductase
   4 H+ + O2 + 4 Rubredoxin reduced → 2 H2O + 4 Rubredoxin oxidized  (cytosol)
   Genes: (NZ_CP040530_1_2028 and NZ_CP040530_1_2927) or (NZ_CP040530_1_2028 and NZ_CP040530_1_395)

Genes: NZ_CP040530_1_4343, NZ_CP040530_1_4548, NZ_CP040530_1_4332, NZ_CP040530_1_2833, NZ_CP040530_1_2834, NZ_CP040530_1_2835, NZ_CP040530_1_2927, NZ_CP040530_1_294, NZ_CP040530_1_395, NZ_CP040530_1_2028, NZ_CP040530_1_4812